Tryptophan metabolism in Bartonella henselae
Subsystem of 38323.36 (emmamglass/PATHGENN), a genome-scale metabolic model of Bartonella henselae. It holds 4 reactions and 4 genes.
The model file names no subsystems; reactions are grouped by the subsystem or pathway that their identifiers have in BiGG, VMH, KEGG or MetaCyc, so a group may be only a fragment of its pathway.
Gene identifiers with a prefix, such as bhn:PRJBM_00388, appear to be sequence matches in KEGG and can belong to other species.

- 5-Hydroxyindoleacetaldehyde + H2O + NAD <-> 5-Hydroxyindoleacetate + NADH + 2 H+ in the cytosol. 5-Hydroxyindoleacetaldehyde:NAD+ oxidoreductase (EC 1.2.1.3), encoded by bhn:PRJBM_00388.
- Indoleacetaldehyde + H2O + NAD <-> Indoleacetate + NADH + 2 H+ in the cytosol. Indole-3-acetaldehyde:NAD+ oxidoreductase (EC 1.2.1.3), encoded by bhn:PRJBM_00388.
- Indole-3-acetamide + H2O -> NH3 + Indoleacetate in the cytosol. Indole Acetamide Hydrolase (EC 3.5.1.4), encoded by lagg:B0E33_10030 or vei:Veis_0353.
- 2-Oxoadipate + NAD + CoA <-> Glutaryl-CoA + NADH + CO2 in the cytosol. 2-Oxoadipate Dehydrogenase Complex (EC 1.2.4.2, 1.8.1.4, 2.3.1.61), encoded by bhe:BH16540.

Genes: bhn:PRJBM_00388, lagg:B0E33_10030, vei:Veis_0353, bhe:BH16540